De Novo Triacylglycerol Biosynthesis TG(22:5(4Z,7Z,10Z,13Z,16Z)/24:0/22:6(4Z,7Z,10Z,13Z,16Z,19Z)) (SMP0025484, PW026359)

Organism: Homo sapiens
Category: Metabolic

Reactions and transport:
1. NADH + Dihydroxyacetone phosphate + Hydrogen Ion => NAD + Glycerol 3-phosphate; catalyst: Glycerol-3-phosphate dehydrogenase [NAD(+)], cytoplasmic (GPD1)
2. Osbondoyl-CoA + Glycerol 3-phosphate => Coenzyme A + LPA(22:5(4Z,7Z,10Z,13Z,16Z)/0:0); catalyst: Glycerol-3-phosphate acyltransferase 1, mitochondrial (GPAM)
3. Tetracosanoyl-CoA + LPA(22:5(4Z,7Z,10Z,13Z,16Z)/0:0) => Coenzyme A + PA(22:5(4Z,7Z,10Z,13Z,16Z)/24:0); catalyst: 1-acyl-sn-glycerol-3-phosphate acyltransferase alpha (AGPAT1)
4. Water + PA(22:5(4Z,7Z,10Z,13Z,16Z)/24:0) => DG(22:5(4Z,7Z,10Z,13Z,16Z)/24:0/0:0) + Phosphate; catalyst: Phosphatidate phosphatase LPIN1 (LPIN1)
5. Docosahexaenoyl-CoA + DG(22:5(4Z,7Z,10Z,13Z,16Z)/24:0/0:0) => Coenzyme A + TG(22:5(4Z,7Z,10Z,13Z,16Z)/24:0/22:6(4Z,7Z,10Z,13Z,16Z,19Z)); catalyst: Diacylglycerol O-acyltransferase 1 (DGAT1)

Linked pathways:
Glycolysis via Dihydroxyacetone phosphate

Proteins:
Glycerol-3-phosphate acyltransferase 1, mitochondrial (GPAM, Q9HCL2); Glycerol-3-phosphate dehydrogenase [NAD(+)], cytoplasmic (GPD1, P21695); 1-acyl-sn-glycerol-3-phosphate acyltransferase alpha (AGPAT1, Q99943); Diacylglycerol O-acyltransferase 1 (DGAT1, O75907); Phosphatidate phosphatase LPIN1 (LPIN1, Q14693)

Metabolites:
Coenzyme A; DG(22:5(4Z,7Z,10Z,13Z,16Z)/24:0/0:0); Dihydroxyacetone phosphate; Docosahexaenoyl-CoA; Glycerol 3-phosphate; Hydrogen Ion; LPA(22:5(4Z,7Z,10Z,13Z,16Z)/0:0); NAD; NADH; Osbondoyl-CoA; PA(22:5(4Z,7Z,10Z,13Z,16Z)/24:0); Phosphate; TG(22:5(4Z,7Z,10Z,13Z,16Z)/24:0/22:6(4Z,7Z,10Z,13Z,16Z,19Z)); Tetracosanoyl-CoA; Water

Description:
A triglyceride (TG, triacylglycerol, TAG, or triacylglyceride) is an ester derived from glycerol and three fatty acids. Triglycerides are the main constituents of body fat in humans and other animals, as well as vegetable fat. They are also present in the blood to enable the bidirectional transference of adipose fat and blood glucose from the liver, and are a major component of human skin oils. (Wikipedia) De novo biosynthesis of triglycerides is also known as the phosphatidic acid pathway, and it is mainly associated with the liver and adipose tissue. All membrane-localized enzymes are coloured dark green in the image. First, dihydroxyacetone phosphate (or glycerone phosphate) from glycolysis is used by the cytosolic enzyme glycerol-3-phosphate dehydrogenase [NAD(+)] to synthesize sn-glycerol 3-phosphate. Second, the mitochondrial outer membrane enzyme glycerol-3-phosphate acyltransferase esterifies an acyl-group to the sn-1 position of sn-glycerol 3-phosphate to form 1-acyl-sn-glycerol 3-phosphate (lysophosphatidic acid or LPA). The next three steps are localized to the endoplasmic reticulum membrane. The enzyme 1-acyl-sn-glycerol-3-phosphate acyltransferase converts LPA into phosphatidic acid (1,2-diacyl-sn-glycerol 3-phosphate) by esterifying an acyl-group to the sn-2 position of the glycerol backbone. Next, magnesium-dependent phosphatidate phosphatase catalyzes the conversion of phosphatidic acid into diacylglycerol. Last, the enzyme diacylglycerol O-acyltransferase synthesizes triacylglycerol from diacylglycerol and a fatty acyl-CoA.

References:
PMID 18238778, PMID 21873652, PMID 16214399, PMID 8944226, PMID 24549054, PMID 7772607, PMID 14702039, PMID 17974005